Cardiolipin Biosynthesis CL(16:0/18:1(9Z)/14:0/20:2(11Z,14Z)) (SMP0280526)

Organism: Mus musculus
Category: Metabolite Pathway / Metabolic

Description:
Cardiolipin (CL) is an important component of the inner mitochondrial membrane where it constitutes about 20% of the total lipid composition. It is essential for the optimal function of numerous enzymes that are involved in mitochondrial energy metabolism (Wikipedia). Cardiolipin biosynthesis occurs mainly in the mitochondria, but there also exists an alternative synthesis route for CDP-diacylglycerol that takes place in the endoplasmic reticulum. This second route may supplement this pathway. All membrane-localized enzymes are coloured dark green in the image. First, dihydroxyacetone phosphate (or glycerone phosphate) from glycolysis is used by the cytosolic enzyme glycerol-3-phosphate dehydrogenase [NAD(+)] to synthesize sn-glycerol 3-phosphate. Second, the mitochondrial outer membrane enzyme glycerol-3-phosphate acyltransferase esterifies an acyl-group to the sn-1 position of sn-glycerol 3-phosphate to form 1-acyl-sn-glycerol 3-phosphate (lysophosphatidic acid or LPA). Third, the enzyme 1-acyl-sn-glycerol-3-phosphate acyltransferase converts LPA into phosphatidic acid (PA or 1,2-diacyl-sn-glycerol 3-phosphate) by esterifying an acyl-group to the sn-2 position of the glycerol backbone. PA is then transferred to the inner mitochondrial membrane to continue cardiolipin synthesis. Fourth, magnesium-dependent phosphatidate cytidylyltransferase catalyzes the conversion of PA into CDP-diacylglycerol. Fifth, CDP-diacylglycerol--glycerol-3-phosphate 3-phosphatidyltransferase synthesizes phosphatidylglycerophosphate (PGP). Sixth, phosphatidylglycerophosphatase and protein-tyrosine phosphatase dephosphorylates PGP to form phosphatidylglycerol (PG). Last, cardiolipin synthase catalyzes the synthesis of cardiolipin by transferring a phosphatidyl group from a second CDP-diacylglycerol to PG. It requires a divalent metal cation cofactor.

Proteins:
Glycerol-3-phosphate dehydrogenase [NAD(+)], cytoplasmic (Gpd1, P13707); Glycerol-3-phosphate dehydrogenase [NAD(+)], cytoplasmic (Gpd1, Q5DTS5); 1-Acyl-sn-glycerol-3-phosphate acyltransferase epsilon (Agpat5, Q9D1E8); 1-acyl-sn-glycerol-3-phosphate acyltransferase epsilon (Agpat5, Q8CGN6); Phosphatidate cytidylyltransferase 2 (Cds2, Q99L43); Phosphatidate cytidylyltransferase 2 (Cds2, Q6NSU1); CDP-diacylglycerol--glycerol-3-phosphate 3-phosphatidyltransferase, mitochondrial (Pgs1, Q8BHF7); CDP-diacylglycerol--glycerol-3-phosphate 3-phosphatidyltransferase, mitochondrial (Pgs1, Q8R4R7); Phosphatidylglycerophosphatase and protein-tyrosine phosphatase 1 (Ptpmt1, Q66GT5); Phosphatidylglycerophosphatase and protein-tyrosine phosphatase 1 (Ptpmt1, Q9D622); Glycerol-3-phosphate acyltransferase; Cardiolipin synthase

Genes in the diagram:
Gpam, Crls1

Metabolites:
CDP-DG(16:0/18:1(9Z)); Coenzyme A; Cytidine monophosphate; Cytidine triphosphate; Dihydroxyacetone phosphate; Glycerol 3-phosphate; Hydrogen Ion; LysoPA(16:0/0:0); NAD; NADH; Oleoyl-CoA; PA(16:0/18:1(9Z)); PG(16:0/16:0); PGP(16:0/18:1(9Z)); Phosphate; Pyrophosphate; Water

Reactions among these elements:
1. Dihydroxyacetone phosphate + NADH => Glycerol 3-phosphate + NAD; catalyst: Glycerol-3-phosphate dehydrogenase [NAD(+)], cytoplasmic (Gpd1)
2. LysoPA(16:0/0:0) + Oleoyl-CoA => PA(16:0/18:1(9Z)) + Coenzyme A; catalyst: 1-Acyl-sn-glycerol-3-phosphate acyltransferase epsilon (Agpat5)
3. Cytidine triphosphate + PA(16:0/18:1(9Z)) => Pyrophosphate + CDP-DG(16:0/18:1(9Z)); catalyst: Phosphatidate cytidylyltransferase 2 (Cds2)
4. CDP-DG(16:0/18:1(9Z)) + Glycerol 3-phosphate => PGP(16:0/18:1(9Z)) + Cytidine monophosphate; catalyst: CDP-diacylglycerol--glycerol-3-phosphate 3-phosphatidyltransferase, mitochondrial (Pgs1)

References:
PMID 3027100, PMID 3755721, PMID 3015943, PMID 1721057, PMID 16682971, PMID 16141072